SRR9220238.asm1 (Gibbons-Lab/2021_microbiome_course_data): Fatty acid synthesis
Organism: an organism or community that the file does not name
4 reactions and 1 gene.
The model file names no subsystems; reactions are grouped by the subsystem or pathway that their identifiers have in BiGG, VMH, KEGG or MetaCyc, so a group may be only a fragment of its pathway.

1. Fatty acid biosynthesis (n-C14:1) (FASC141ACP)
   Dodecanoyl-ACP (n-C12:0ACP) + 2 H+ + Malonyl-[acyl-carrier protein] + NADPH -> Acyl carrier protein + CO2 + H2O + NADP+ + Cis-tetradec-7-enoyl-[acyl-carrier protein] (n-C14:1)  (cytosol)

2. B-ketoacyl synthetase (octadecanoate) (KAS13), EC 2.3.1.41
   Acetyl-CoA + 23 H+ + 8 Malonyl CoA + 16 NADPH -> 8 CO2 + 9 CoA + 7 H2O + 16 NADP+ + Octadecanoate (n-C18:0)  (cytosol)
   Genes: k141_22_317

3. B-ketoacyl synthetase (n-C18:1) (KAS17)
   Acetyl-CoA + 22 H+ + 8 Malonyl CoA + 15 NADPH -> 8 CO2 + 9 CoA + 7 H2O + 15 NADP+ + Octadecenoate (n-C18:1)  (cytosol)
   Genes: k141_22_317

4. B-ketoacyl synthetase (n-C16:1) (KAS7)
   Acetyl-CoA + 19 H+ + 7 Malonyl CoA + 13 NADPH -> 7 CO2 + 8 CoA + 6 H2O + Hexadecenoate (n-C16:1) + 13 NADP+  (cytosol)
   Genes: k141_22_317